One subsystem of Zm_model_april_27_anaerobic_GF_2026 (nnguyen3/Zmobilis-OptKnock), a genome-scale metabolic model of Zymomonas mobilis subsp. mobilis ZM4 = ATCC 31821: 32 reactions and 29 genes.

1. Adenosylmethionine decarboxylase, EC 4.1.1.50
   H+ + S-Adenosyl-L-methionine → S-Adenosylmethioninamine + CO2  (cytosol)
   Genes: ZMO1_ZMO0105 or ZMO1_ZMO0543

2. Spermidine synthase, EC 2.5.1.16
   S-Adenosylmethioninamine + Putrescine → H+ + 5-Methylthioadenosine + Spermidine  (cytosol)

3. Methylthioadenosine nucleosidase, EC 3.2.2.16, 3.2.2.9
   5-Methylthioadenosine + H2O → 5-Methylthio-D-ribose + Adenine  (cytosol)

4. Spermidine acetyltransferase, EC 2.3.1.57
   Acetyl-CoA + Spermidine → H+ + N1-Acetylspermidine + CoA  (cytosol)
   Genes: ZMO1_ZMO0733

5. Acetylornithine deacetylase, EC 3.5.1.14, 3.5.1.16
   N2-Acetyl-L-ornithine + H2O → Acetate + Ornithine  (cytosol)
   Genes: ZMO1_ZMO0923

6. Ornithine carbamoyltransferase, EC 2.1.3.3
   Carbamoyl phosphate + Ornithine ⇌ L-Citrulline + H+ + Phosphate  (cytosol)
   Genes: ZMO1_ZMO0409

7. Argininosuccinate synthase, EC 6.3.4.5
   L-Citrulline + L-Aspartate + ATP → H+ + N(omega)-(L-Arginino)succinate + Diphosphate + AMP  (cytosol)
   Genes: ZMO1_ZMO1036

8. Argininosuccinate lyase, EC 4.3.2.1
   N(omega)-(L-Arginino)succinate ⇌ L-Arginine + Fumarate  (cytosol)
   Genes: ZMO1_ZMO1770

9. Arginine decarboxylase, EC 4.1.1.19
   H+ + L-Arginine → Agmatine + CO2  (cytosol)
   Genes: ZMO1_ZMO1020

10. Agmatinase, EC 3.5.3.11
   H2O + Agmatine → Urea + Putrescine  (cytosol)
   Genes: ZMO1_ZMO0432

11. Putrescine Transaminase, EC 2.6.1.29, 2.6.1.82
   2-Oxoglutarate + Putrescine → 4-Aminobutanal + L-Glutamate  (cytosol)
   Genes: ZMO1_ZMO0408 or ZMO1_ZMO1382 or ZMO1_ZMO1918

12. Aminobutyraldehyde dehydrogenase, EC 1.2.1.-, 1.2.1.19, 1.2.1.3
   4-Aminobutanal + NAD+ + H2O → 2 H+ + 4-Aminobutanoate + NADH  (cytosol)
   Genes: ZMO1_ZMO1272 or ZMO1_ZMO1754

13. 4-aminobutyrate transaminase, EC 2.6.1.19
   2-Oxoglutarate + 4-Aminobutanoate → L-Glutamate + Succinic semialdehyde  (cytosol)
   Genes: ZMO1_ZMO0408 or ZMO1_ZMO1382 or ZMO1_ZMO1918 or ZMO1_ZMO0408 or ZMO1_ZMO1382 or ZMO1_ZMO1918

14. Acetylornithine transaminase, EC 2.6.1.11
   2-Oxoglutarate + N2-Acetyl-L-ornithine ⇌ N-Acetyl-L-glutamate 5-semialdehyde + L-Glutamate  (cytosol)
   Genes: ZMO1_ZMO0408 or ZMO1_ZMO1382 or ZMO1_ZMO1918 or ZMO1_ZMO0408 or ZMO1_ZMO1382 or ZMO1_ZMO1918 or ZMO1_ZMO0408 or ZMO1_ZMO1382 or ZMO1_ZMO1918 or ZMO1_ZMO0408 or ZMO1_ZMO1382 or ZMO1_ZMO1918

15. N-acetyl-g-glutamyl-phosphate reductase, EC 1.2.1.38
   N-Acetyl-L-glutamate 5-semialdehyde + Phosphate + NADP+ ⇌ H+ + NADPH + N-Acetyl-L-glutamyl 5-phosphate  (cytosol)
   Genes: ZMO1_ZMO0804

16. Glutamate 5-kinase, EC 2.7.2.11
   ATP + L-Glutamate → ADP + L-Glutamate 5-phosphate  (cytosol)
   Genes: ZMO1_ZMO0206

17. Glutamate-5-semialdehyde dehydrogenase, EC 1.2.1.41
   H+ + NADPH + L-Glutamate 5-phosphate → Phosphate + NADP+ + L-Glutamate 5-semialdehyde  (cytosol)
   Genes: ZMO1_ZMO1661

18. L-glutamate 5-semialdehyde dehydratase (spontaneous)
   L-Glutamate 5-semialdehyde → H+ + 1-Pyrroline-5-carboxylate + H2O  (cytosol)

19. 1-pyrroline-5-carboxylate dehydrogenase, EC 1.2.1.88, 1.5.1.12
   NAD+ + 1-Pyrroline-5-carboxylate + 2 H2O → H+ + L-Glutamate + NADH  (cytosol)
   Genes: ZMO1_ZMO1272 or ZMO1_ZMO1754

20. N-acetylglutamate synthase, EC 2.3.1.1
   Acetyl-CoA + L-Glutamate → H+ + N-Acetyl-L-glutamate + CoA  (cytosol)
   Genes: ZMO1_ZMO1494

21. Acetylglutamate kinase, EC 2.7.2.8
   ATP + N-Acetyl-L-glutamate → ADP + N-Acetyl-L-glutamyl 5-phosphate  (cytosol)
   Genes: ZMO1_ZMO1494

22. Pyrroline-5-carboxylate reductase, EC 1.5.1.2
   2 H+ + 1-Pyrroline-5-carboxylate + NADPH → NADP+ + L-Proline  (cytosol)
   Genes: ZMO1_ZMO0311 or ZMO1_ZMO1303

23. Succinate-semialdehyde dehydrogenase (NAD), EC 1.2.1.16, 1.2.1.24
   NAD+ + H2O + Succinic semialdehyde → 2 H+ + Succinate + NADH  (cytosol)
   Genes: ZMO1_ZMO1272 or ZMO1_ZMO1754

24. Succinate-semialdehyde dehydrogenase (NADP), EC 1.2.1.16, 1.2.1.79
   NADP+ + H2O + Succinic semialdehyde → 2 H+ + Succinate + NADPH  (cytosol)
   Genes: ZMO1_ZMO1272 or ZMO1_ZMO1754 or ZMO1_ZMO1272 or ZMO1_ZMO1754

25. Arginine succinyltransferase, EC 2.3.1.109
   L-Arginine + Succinyl-CoA → H+ + N2-Succinyl-L-arginine + CoA  (cytosol)
   Genes: ZMO1_ZMO0657

26. Succinylarginine dihydrolase, EC 3.5.3.23
   2 H+ + 2 H2O + N2-Succinyl-L-arginine → N2-Succinyl-L-ornithine + 2 Ammonium + CO2  (cytosol)
   Genes: ZMO1_ZMO1172

27. Succinylornithine transaminase, EC 2.6.1.81
   2-Oxoglutarate + N2-Succinyl-L-ornithine → N2-Succinyl-L-glutamate 5-semialdehyde + L-Glutamate  (cytosol)
   Genes: ZMO1_ZMO0408 or ZMO1_ZMO1382 or ZMO1_ZMO1918

28. Succinylglutamic semialdehyde dehydrogenase, EC 1.2.1.71
   N2-Succinyl-L-glutamate 5-semialdehyde + NAD+ + H2O → 2 H+ + N2-Succinyl-L-glutamate + NADH  (cytosol)
   Genes: ZMO1_ZMO1272 or ZMO1_ZMO1754

29. Ornithine Decarboxylase, EC 4.1.1.17
   H+ + Ornithine → Putrescine + CO2  (cytosol)
   Genes: ZMO1_ZMO1020

30. Carbamoyl-phosphate synthase (glutamine-hydrolysing), EC 6.3.5.5
   2 ATP + L-Glutamine + Bicarbonate + H2O → 2 H+ + 2 ADP + Phosphate + L-Glutamate + Carbamoyl phosphate  (cytosol)
   Genes: (ZMO1_ZMO1618 and ZMO1_ZMO0735) or ZMO1_ZMO1617

31. Arginine decarboxylase, EC 4.1.1.19
   H+ + L-Arginine → Agmatine + CO2  (periplasm)
   Genes: ZMO1_ZMO1020

32. Aminopeptidase (pro-gly)
   L-Prolinylglycine + H2O → Glycine + L-Proline  (cytosol)
   Genes: ZMO1_ZMO0806 or ZMO1_ZMO1309 or ZMO1_ZMO1345 or ZMO1_ZMO1776 or ZMO1_ZMO0806 or ZMO1_ZMO1309

Genes: ZMO1_ZMO1661, ZMO1_ZMO0408, ZMO1_ZMO1382, ZMO1_ZMO1918, ZMO1_ZMO1272, ZMO1_ZMO1754, ZMO1_ZMO0105, ZMO1_ZMO0543, ZMO1_ZMO0432, ZMO1_ZMO1020, ZMO1_ZMO1036, ZMO1_ZMO0804, ZMO1_ZMO0923, ZMO1_ZMO0657, ZMO1_ZMO0733, ZMO1_ZMO0311, ZMO1_ZMO1303, ZMO1_ZMO0409, ZMO1_ZMO1770, ZMO1_ZMO1618, ZMO1_ZMO0735, ZMO1_ZMO1617, ZMO1_ZMO0206, ZMO1_ZMO1494, ZMO1_ZMO1172, ZMO1_ZMO0806, ZMO1_ZMO1309, ZMO1_ZMO1345, ZMO1_ZMO1776

Subsystem: Arginine and Proline Metabolism